One subsystem of Fischerella-sp-NIES-3754 (paromita98/RECONSTRUCTION-OF-GENOME-SCALE-METABOLIC-MODEL), a genome-scale metabolic model of an organism or community that the file does not name: 22 reactions and 1 gene.

1. Acetyl-CoA:acetyl-CoA C-acetyltransferase, EC 2.3.1.16, 2.3.1.9
   2 Acetyl-CoA <=> CoA + Acetoacetyl-CoA  (cytosol)
   Genes: NZ_AP017305_1_1967934_1966762

2. (S)-3-Hydroxybutanoyl-CoA:NAD+ oxidoreductase, EC 1.1.1.35
   NAD + (S)-3-Hydroxybutyryl-CoA <=> H+ + NADH + Acetoacetyl-CoA  (cytosol)

3. butanoyl-CoA:acetyl-CoA C-butanoyltransferase, EC 2.3.1.9, 2.3.1.16
   Acetyl-CoA + Butyryl-CoA <=> CoA + 3-Oxohexanoyl-CoA  (cytosol)

4. (S)-Hydroxyhexanoyl-CoA:NAD+ oxidoreductase, EC 1.1.1.35
   NAD + (S)-Hydroxyhexanoyl-CoA <=> H+ + NADH + 3-Oxohexanoyl-CoA  (cytosol)

5. (S)-3-Hydroxyhexadecanoyl-CoA:NAD+ oxidoreductase, EC 1.1.1.35
   NAD + (S)-3-Hydroxyhexadecanoyl-CoA <=> H+ + NADH + 3-Oxopalmitoyl-CoA  (cytosol)

6. (S)-3-Hydroxydodecanoyl-CoA:NAD+ oxidoreductase, EC 1.1.1.35
   NAD + (S)-3-Hydroxydodecanoyl-CoA <=> H+ + NADH + 3-Oxododecanoyl-CoA  (cytosol)

7. (S)-Hydroxydecanoyl-CoA:NAD+ oxidoreductase, EC 1.1.1.35
   NAD + (S)-Hydroxydecanoyl-CoA <=> H+ + NADH + 3-Oxodecanoyl-CoA  (cytosol)

8. (S)-Hydroxyoctanoyl-CoA:NAD+ oxidoreductase, EC 1.1.1.35
   NAD + (S)-Hydroxyoctanoyl-CoA <=> H+ + NADH + 3-Oxooctanoyl-CoA  (cytosol)

9. 3alpha,7alpha,24-trihydroxy-5beta-cholestanoyl-CoA:NAD+ oxidoreductase, EC 1.1.1.35
   NAD + 3alpha,7alpha,24-Trihydroxy-5beta-cholestanoyl-CoA <=> H+ + NADH + 3alpha,7alpha-Dihydroxy-5beta-24-oxocholestanoyl-CoA  (cytosol)

10. 3alpha,7alpha,12alpha,24-tetrahydroxy-5beta-cholestanoyl-CoA:NAD+ oxidoreductase, EC 1.1.1.35
   NAD + 3alpha,7alpha,12alpha,24-Tetrahydroxy-5beta-cholestanoyl-CoA <=> H+ + NADH + 3alpha,7alpha,12alpha-Trihydroxy-5beta-24-oxocholestanoyl-CoA  (cytosol)

11. 3alpha,7alpha,12alpha,24-tetrahydroxy-5beta-cholestanoyl-CoA:NAD+ oxidoreductase, EC 1.1.1.35
   NAD + (24R,25R)-3alpha,7alpha,12alpha,24-Tetrahydroxy-5beta-cholestan-26- oyl-CoA <=> H+ + NADH + 3alpha,7alpha,12alpha-Trihydroxy-5beta-24-oxocholestanoyl-CoA  (cytosol)

12. (3S)-3-Hydroxyacyl-CoA:NAD+ oxidoreductase, EC 1.1.1.35
   NAD + (Hydroxymethylphenyl)succinyl-CoA <=> H+ + NADH + Benzoylsuccinyl-CoA  (cytosol)

13. (S)-3-hydroxyacyl-CoA:NAD+ oxidoreductase, EC 1.1.1.35
   H+ + NADH + 3-Oxoadipyl-CoA => NAD + (3S)-3-Hydroxyadipyl-CoA  (cytosol)

14. pyruvate ferredoxin oxidoreductase, EC 1.2.7.1
   H+ + CO2 + Acetyl-CoA + 2 Reducedferredoxin <=> Pyruvate + CoA + 2 Oxidizedferredoxin  (cytosol)

15. (3S)-3-Hydroxyacyl-CoA:NAD+ oxidoreductase, EC 1.1.1.35
   NAD + (S)-3-Hydroxyacyl-CoA <=> H+ + NADH + 3-Oxoacyl-CoA  (cytosol)

16. (S)-3-Hydroxytetradecanoyl-CoA:NAD+ oxidoreductase, EC 1.1.1.35
   H+ + NADH + 3-Oxotetradecanoyl-CoA => NAD + (S)-3-Hydroxytetradecanoyl-CoA  (cytosol)

17. rxn07680, EC 1.1.1.35
   NAD + 3-Hydroxy-OPC8-CoA <=> H+ + NADH + 3-Oxo-OPC8-CoA  (cytosol)

18. rxn07684, EC 1.1.1.35
   NAD + 3-Hydroxy-OPC6-CoA <=> H+ + NADH + 3-Oxo-OPC6-CoA  (cytosol)

19. rxn07688, EC 1.1.1.35
   NAD + 3-Hydroxy-OPC4-CoA <=> H+ + NADH + 3-Oxo-OPC4-CoA  (cytosol)

20. 3-hydroxy-5-methylhex-4-enoyl-CoA:NAD+ oxidoreductase, EC 1.1.1.35
   NAD + 3-Hydroxy-5-methylhex-4-enoyl-CoA <=> H+ + NADH + 5-Methyl-3-oxo-4-hexenoyl-CoA  (cytosol)

21. 3-hydroxyacyl-CoA dehydrogenase (3-oxooctadecanoyl-CoA), EC 1.1.1.35
   NAD + (S)-3-Hydroxyoctadecanoyl-CoA => H+ + NADH + 3-Oxostearoyl-CoA  (cytosol)

22. 3-Hydroxy-2-methylpropanoate:NAD+ oxidoreductase, EC 1.1.1.35
   NAD + (2R)-3-hydroxy-2-methylpropanoate <=> H+ + NADH + (2S)-2-methyl-3-oxopropanoate  (cytosol)

Subsystem: pyruvate fermentation to butanoate